Reactions with no subsystem in Homo sapiens (part 5 of 108)
Subsystem of ecHuman-integrated (HanhanXioyoge/ECOMAP), a genome-scale metabolic model of Homo sapiens. It holds 26638 reactions and 2328 genes.

700. N,N-dimethylglycine,5,6,7,8-tetrahydrofolate:electron-transferflavoprotein oxidoreductase (demethylating,5,10-methylenetetrahydrofolate-forming) (reversible), EC 1.5.8.4
   dimethylglycine + H2O + NADP+ => formaldehyde + H+ + NADPH + sarcosine  (cytosol)
   Genes: PDPR

701. S-(hydroxymethyl)glutathione formaldehyde-lyase (glutathione-forming), EC 4.4.1.22
   formaldehyde + GSH => hydroxymethylglutathione  (cytosol)
   Genes: HMGCL

702. S-(hydroxymethyl)glutathione dehydrogenase (reversible), EC 1.1.1.284
   hydroxymethylglutathione + NAD+ => formylglutathione + H+ + NADH  (cytosol)
   Genes: ADH5

703. S-(hydroxymethyl)glutathione dehydrogenase, EC 1.1.1.284
   formylglutathione + H+ + NADH => hydroxymethylglutathione + NAD+  (cytosol)
   Genes: ADH5

704. S-(hydroxymethyl)glutathione formaldehyde-lyase (glutathione-forming) (reversible), EC 4.4.1.22
   hydroxymethylglutathione => formaldehyde + GSH  (cytosol)
   Genes: HMGCL

705. MAR03972
   formaldehyde + THF => 5,10-methylene-THF + H2O  (cytosol)

706. 5,10-Methylenetetrahydrofolate:glycine hydroxymethyltransferase (reversible), EC 2.1.2.1
   5,10-methylene-THF + glycine + H2O => serine + THF  (cytosol)
   Genes: SHMT1

707. L-1-phosphatidylethanolamine:L-serine phosphatidyltransferase, EC 2.7.8.29
   PE-LD pool + serine => ethanolamine + PS-LD pool  (cytosol)
   Genes: PTDSS2

708. ethanolamine ammonia-lyase (acetaldehyde-forming), EC 4.3.1.7
   ethanolamine => acetaldehyde + H+ + NH3  (cytosol)

709. Acetaldehyde:NAD+ oxidoreductase, EC 1.2.1.4, 1.2.1.5
   acetaldehyde + H2O + NAD+ => acetate + 2 H+ + NADH  (cytosol)
   Genes: ALDH3B1

710. ATP:acetate adenylyltransferase, EC 6.2.1.1
   acetate + ATP + H+ => acetyl adenylate + PPi  (cytosol)
   Genes: ACSS2

711. acetyl adenylate:CoA acetyltransferase, EC 6.2.1.1
   acetyl adenylate + CoA => acetyl-CoA + AMP + H+  (cytosol)
   Genes: ACSS2

712. B-Ketoacyl Synthetase (Palmitate, N-C16:0), EC 2.3.1.85
   acetyl-CoA + 20 H+ + 7 malonyl-CoA + 14 NADPH => 7 CO2 + 8 CoA + 6 H2O + 14 NADP+ + palmitate  (cytosol)

713. Palmitate:CoA ligase (AMP-forming), EC 6.2.1.3
   ATP + CoA + palmitate => AMP + palmitoyl-CoA + PPi  (cytosol)
   Genes: ACSL4

714. Palmitoyl-CoA hydrolase, EC 3.1.2.2
   H2O + palmitoyl-CoA => CoA + H+ + palmitate  (cytosol)
   Genes: ACOT1

715. Palmitate:CoA ligase (AMP-forming), EC 6.2.1.3
   ATP + CoA + palmitate => AMP + palmitoyl-CoA + PPi  (cytosol)
   Genes: ACSBG1

716. Palmitoyl-CoA hydrolase, EC 3.1.2.2
   H2O + palmitoyl-CoA => CoA + H+ + palmitate  (cytosol)
   Genes: ACOT7

717. Palmitate:CoA ligase (AMP-forming), EC 6.2.1.3
   ATP + CoA + palmitate => AMP + palmitoyl-CoA + PPi  (cytosol)
   Genes: ACSL3

718. Palmitoyl-CoA hydrolase, EC 3.1.2.2
   H2O + palmitoyl-CoA => CoA + H+ + palmitate  (cytosol)
   Genes: BAAT

719. Palmitate:CoA ligase (AMP-forming), EC 6.2.1.3
   ATP + CoA + palmitate => AMP + palmitoyl-CoA + PPi  (cytosol)
   Genes: ACSBG2

720. Palmitoyl-CoA hydrolase, EC 3.1.2.2
   H2O + palmitoyl-CoA => CoA + H+ + palmitate  (cytosol)
   Genes: ACOT13

721. Palmitate:CoA ligase (AMP-forming), EC 6.2.1.3
   ATP + CoA + palmitate => AMP + palmitoyl-CoA + PPi  (cytosol)
   Genes: SLC27A2

722. Palmitoyl-CoA hydrolase, EC 3.1.2.2
   H2O + palmitoyl-CoA => CoA + H+ + palmitate  (cytosol)
   Genes: THEM4

723. Palmitate:CoA ligase (AMP-forming), EC 6.2.1.3
   ATP + CoA + palmitate => AMP + palmitoyl-CoA + PPi  (cytosol)
   Genes: ACSL1

724. Palmitoyl-CoA:L-serine C-palmitoyltransferase (decarboxylating), EC 2.3.1.50
   H+ + palmitoyl-CoA + serine => 3-dehydrosphinganine + CO2 + CoA  (cytosol)
   Genes: SPTLC1 and SPTLC2 and SPTLC3

725. Sphinganine:NADP+ 3-oxidoreductase, EC 1.1.1.102
   3-dehydrosphinganine + H+ + NADPH => NADP+ + sphinganine  (cytosol)
   Genes: KDSR

726. ATP:sphinganine 1-phosphotransferase, EC 2.7.1.91
   ATP + sphinganine => ADP + H+ + sphinganine-1-phosphate  (cytosol)
   Genes: SPHK2

727. 3-sn-phosphatidate phosphohydrolase, EC 3.1.3.4
   H2O + sphinganine-1-phosphate => Pi + sphinganine  (cytosol)
   Genes: PLPP1

728. ATP:sphinganine 1-phosphotransferase, EC 2.7.1.91
   ATP + sphinganine => ADP + H+ + sphinganine-1-phosphate  (cytosol)
   Genes: DBP

729. 3-sn-phosphatidate phosphohydrolase, EC 3.1.3.4
   H2O + sphinganine-1-phosphate => Pi + sphinganine  (cytosol)
   Genes: LPIN2

730. ATP:sphinganine 1-phosphotransferase, EC 2.7.1.91
   ATP + sphinganine => ADP + H+ + sphinganine-1-phosphate  (cytosol)
   Genes: SPHK1

731. 3-sn-phosphatidate phosphohydrolase, EC 3.1.3.4
   H2O + sphinganine-1-phosphate => Pi + sphinganine  (cytosol)
   Genes: LPIN3

732. MAR00750_EXP_1, EC 2.3.1.24
   sphinganine + acyl-CoA pool => CoA + dihydroceramide pool + H+  (cytosol)
   Genes: CERS4

733. dihydroceramide,ferrocytochrome b5:oxygen oxidoreductase (C4-hydroxylating), EC 1.14.-.-
   dihydroceramide pool + H+ + NADPH + O2 => H2O + NADP+ + phytoceramide pool  (cytosol)
   Genes: DEGS1

734. Phytoceramide amidohydrolase, EC 3.5.1.23
   H2O + phytoceramide pool => phytosphingosine + fatty acid pool  (cytosol)
   Genes: ACER3

735. Sphingosine Kinase 1
   ATP + phytosphingosine => ADP + H+ + Phytosphingosine-1-Phosphate  (cytosol)
   Genes: SPHK1

736. Sphingosine-1-Phosphate Lyase 1 (Phytosphingosine-1-Phosphate, Cytosol)
   Phytosphingosine-1-Phosphate => ethanolamine-phosphate + 2-Hydroxyhexadecanal  (cytosol)

737. Phosphoethanolamine phosphohydrolase, EC 3.1.3.75
   ethanolamine-phosphate + H2O => ethanolamine + Pi  (cytosol)
   Genes: PHOSPHO1

738. ATP:ethanolamine O-phosphotransferase, EC 2.7.1.82
   ATP + ethanolamine => ADP + ethanolamine-phosphate + H+  (cytosol)
   Genes: CHKB

739. CTP:ethanolamine-phosphate cytidylyltransferase, EC 2.7.7.14
   CTP + ethanolamine-phosphate + H+ => CDP-ethanolamine + PPi  (cytosol)
   Genes: PCYT2

740. CDPethanolamine:1,2-diacylglycerol ethanolaminephosphotransferase, EC 2.7.8.1
   1,2-diacylglycerol-LD-PE pool + CDP-ethanolamine => CMP + H+ + PE-LD pool  (cytosol)
   Genes: CEPT1

741. phosphatidylethanolamine phosphatidohydrolase, EC 3.1.4.4
   H2O + PE-LD pool => ethanolamine + H+ + phosphatidate-LD-PE pool  (cytosol)
   Genes: PLD1

742. ATP:ethanolamine O-phosphotransferase, EC 2.7.1.82
   ATP + ethanolamine => ADP + ethanolamine-phosphate + H+  (cytosol)
   Genes: CHKA

743. Sphinganine-1-phosphate pamlmitaldehyde-lyase, EC 4.1.2.27
   ethanolamine-phosphate + hexadecanal => sphinganine-1-phosphate  (cytosol)
   Genes: SGPL1

744. 3-sn-phosphatidate phosphohydrolase, EC 3.1.3.4
   H2O + sphinganine-1-phosphate => Pi + sphinganine  (cytosol)
   Genes: LPIN1

745. MAR00750_EXP_2, EC 2.3.1.24
   sphinganine + acyl-CoA pool => CoA + dihydroceramide pool + H+  (cytosol)
   Genes: CERS5

746. dihydroceramide,ferrocytochrome b5:oxygen oxidoreductase (C4-hydroxylating), EC 1.14.-.-
   dihydroceramide pool + H+ + NADPH + O2 => H2O + NADP+ + phytoceramide pool  (cytosol)
   Genes: DEGS2

747. Phytoceramide amidohydrolase, EC 3.5.1.23
   H2O + phytoceramide pool => phytosphingosine + fatty acid pool  (cytosol)
   Genes: ASAH1

748. N-acylsphingosine amidohydrolase (reversible), EC 3.5.1.23
   sphinganine + fatty acid pool => dihydroceramide pool + H2O  (cytosol)
   Genes: ACER3

749. N-acylsphingosine amidohydrolase, EC 3.5.1.23
   dihydroceramide pool + H2O => sphinganine + fatty acid pool  (cytosol)
   Genes: ACER3

750. MAR00750_EXP_3, EC 2.3.1.24
   sphinganine + acyl-CoA pool => CoA + dihydroceramide pool + H+  (cytosol)
   Genes: CERS2

751. N-acylsphingosine amidohydrolase, EC 3.5.1.23
   dihydroceramide pool + H2O => sphinganine + fatty acid pool  (cytosol)
   Genes: ASAH1

752. MAR00750_EXP_4, EC 2.3.1.24
   sphinganine + acyl-CoA pool => CoA + dihydroceramide pool + H+  (cytosol)
   Genes: CERS3

753. N-acylsphingosine amidohydrolase, EC 3.5.1.23
   dihydroceramide pool + H2O => sphinganine + fatty acid pool  (cytosol)
   Genes: ACER1

754. MAR00750_EXP_5, EC 2.3.1.24
   sphinganine + acyl-CoA pool => CoA + dihydroceramide pool + H+  (cytosol)
   Genes: CERS6

755. N-acylsphingosine amidohydrolase, EC 3.5.1.23
   dihydroceramide pool + H2O => sphinganine + fatty acid pool  (cytosol)
   Genes: ACER2

756. MAR00750_EXP_6, EC 2.3.1.24
   sphinganine + acyl-CoA pool => CoA + dihydroceramide pool + H+  (cytosol)
   Genes: CERS1

757. N-acylsphingosine amidohydrolase, EC 3.5.1.23
   dihydroceramide pool + H2O => sphinganine + fatty acid pool  (cytosol)
   Genes: ASAH2

758. N-acylsphingosine amidohydrolase (reversible), EC 3.5.1.23
   sphinganine + fatty acid pool => dihydroceramide pool + H2O  (cytosol)
   Genes: ASAH1

759. MAR00754_EXP_1, EC 1.14.-.-
   dihydroceramide pool + H+ + NADPH + O2 => ceramide pool + 2 H2O + NADP+  (cytosol)
   Genes: DEGS1

760. ceramide:phosphatidylcholine cholinephosphotransferase, EC 2.7.8.27
   ceramide pool + PC-LD pool => 1,2-diacylglycerol-LD-PC pool + SM pool  (cytosol)
   Genes: SGMS2

761. 1,2-diacyl-sn-glycerol acylhydrolase, EC 3.1.1.3
   1,2-diacylglycerol-LD-PC pool + H2O => 1-acylglycerol-LD-PC pool + H+ + fatty acid pool  (cytosol)
   Genes: PNPLA2

762. 1-acylglycerol acylhydrolase, EC 3.1.1.23
   1-acylglycerol-LD-PC pool + H2O => glycerol + H+ + fatty acid pool  (cytosol)
   Genes: ABHD12

763. N-acylsphingosine amidohydrolase (reversible), EC 3.5.1.23
   sphinganine + fatty acid pool => dihydroceramide pool + H2O  (cytosol)
   Genes: ACER1

764. MAR00754_EXP_2, EC 1.14.-.-
   dihydroceramide pool + H+ + NADPH + O2 => ceramide pool + 2 H2O + NADP+  (cytosol)
   Genes: DEGS2

765. ceramide:phosphatidylcholine cholinephosphotransferase, EC 2.7.8.27
   ceramide pool + PC-LD pool => 1,2-diacylglycerol-LD-PC pool + SM pool  (cytosol)
   Genes: SGMS1

766. 1,2-diacyl-sn-glycerol acylhydrolase, EC 3.1.1.3
   1,2-diacylglycerol-LD-PC pool + H2O => 1-acylglycerol-LD-PC pool + H+ + fatty acid pool  (cytosol)
   Genes: LIPF

767. 1-acylglycerol acylhydrolase, EC 3.1.1.23
   1-acylglycerol-LD-PC pool + H2O => glycerol + H+ + fatty acid pool  (cytosol)
   Genes: ABHD6

768. N-acylsphingosine amidohydrolase (reversible), EC 3.5.1.23
   sphinganine + fatty acid pool => dihydroceramide pool + H2O  (cytosol)
   Genes: ACER2

769. MAR03238
   dihydroceramide pool + H+ + NADH + O2 => ceramide pool + 2 H2O + NAD+  (cytosol)

770. acyl-CoA:sphingosine N-acyltransferase, EC 2.3.1.24
   ceramide pool + CoA + H+ => sphingosine + acyl-CoA pool  (cytosol)
   Genes: CERS4

771. ATP:sphingosine 1-phosphotransferase, EC 2.7.1.91
   ATP + sphingosine => ADP + H+ + sphingosine-1-phosphate  (cytosol)
   Genes: SPHK2

772. 3-sn-phosphatidate phosphohydrolase, EC 3.1.3.4
   H2O + sphingosine-1-phosphate => Pi + sphingosine  (cytosol)
   Genes: PLPP1

773. ATP:sphingosine 1-phosphotransferase, EC 2.7.1.91
   ATP + sphingosine => ADP + H+ + sphingosine-1-phosphate  (cytosol)
   Genes: DBP

774. 3-sn-phosphatidate phosphohydrolase, EC 3.1.3.4
   H2O + sphingosine-1-phosphate => Pi + sphingosine  (cytosol)
   Genes: LPIN2

775. ATP:sphingosine 1-phosphotransferase, EC 2.7.1.91
   ATP + sphingosine => ADP + H+ + sphingosine-1-phosphate  (cytosol)
   Genes: SPHK1

776. 3-sn-phosphatidate phosphohydrolase, EC 3.1.3.4
   H2O + sphingosine-1-phosphate => Pi + sphingosine  (cytosol)
   Genes: LPIN3

777. UDP-alpha-D-galactose:sphingosine 1-beta-galactosyltransferase, EC 2.4.1.23
   sphingosine + UDP-galactose => H+ + psychosine + UDP  (cytosol)

778. UDP-alpha-D-galactose:sphingosine 1-beta-galactosyltransferase (reversible), EC 2.4.1.23
   H+ + psychosine + UDP => sphingosine + UDP-galactose  (cytosol)

779. MAR00801, EC 2.4.1.228
   LacCer pool + UDP-galactose => globotriaosylceramide + H+ + UDP  (cytosol)
   Genes: A4GALT

780. MAR00803, EC 3.2.1.22
   globotriaosylceramide + H2O => galactose + LacCer pool  (cytosol)
   Genes: GLA

781. MAR04130_EXP_1, EC 2.7.1.6
   ATP + galactose => ADP + alpha-D-galactose-1-phosphate + H+  (cytosol)
   Genes: GALK1

782. UDP-glucose:alpha-D-galactose-1-phosphate uridylyltransferase (reversible), EC 2.7.7.12
   alpha-D-galactose-1-phosphate + UDP-glucose => glucose-1-phosphate + UDP-galactose  (cytosol)
   Genes: GALT

783. UTP:alpha-D-glucose-1-phosphate uridylyltransferase, EC 2.7.7.9
   glucose-1-phosphate + H+ + UTP => PPi + UDP-glucose  (cytosol)
   Genes: UGP2

784. UDP-glucose:N-acylsphingosine D-glucosyltransferase, EC 2.4.1.80
   ceramide pool + UDP-glucose => glucosylceramide pool + H+ + UDP  (cytosol)
   Genes: UGCG

785. D-Glucosyl-N-acylsphingosine glucohydrolase, EC 3.2.1.45
   glucosylceramide pool + H2O => ceramide pool + glucose  (cytosol)
   Genes: GBA2

786. acyl-CoA:sphingosine N-acyltransferase, EC 2.3.1.24
   ceramide pool + CoA + H+ => sphingosine + acyl-CoA pool  (cytosol)
   Genes: CERS5

787. acyl-CoA:1-acyl-sn-glycerol-3-phosphate 2-O-acyltransferase, EC 2.3.1.51
   1-acylglycerol-3P pool + acyl-CoA pool => CoA + phosphatidate-LD-PC pool  (cytosol)
   Genes: AGPAT5

788. 1,2-diacyl-sn-glycerol 3-phosphate phosphohydrolase, EC 3.1.3.4
   H2O + phosphatidate-LD-PC pool => 1,2-diacylglycerol-LD-PC pool + Pi  (cytosol)
   Genes: LPIN2

789. 1,2-diacyl-sn-glycerol acylhydrolase, EC 3.1.1.3
   1,2-diacylglycerol-LD-PC pool + H2O => 1-acylglycerol-LD-PC pool + H+ + fatty acid pool  (cytosol)
   Genes: PNLIPRP1

790. N-acylsphingosine amidohydrolase (reversible), EC 3.5.1.23
   sphinganine + fatty acid pool => dihydroceramide pool + H2O  (cytosol)
   Genes: ASAH2

791. MAR08219_EXP_1
   dihydroceramide pool + NADP+ => ceramide pool + H+ + NADPH  (cytosol)
   Genes: DEGS1

792. acyl-CoA:sphingosine N-acyltransferase, EC 2.3.1.24
   ceramide pool + CoA + H+ => sphingosine + acyl-CoA pool  (cytosol)
   Genes: CERS2

793. acyl-CoA:1-acyl-sn-glycerol-3-phosphate 2-O-acyltransferase, EC 2.3.1.51
   1-acylglycerol-3P pool + acyl-CoA pool => CoA + phosphatidate-LD-PC pool  (cytosol)
   Genes: AGPAT3

794. 1,2-diacyl-sn-glycerol 3-phosphate phosphohydrolase, EC 3.1.3.4
   H2O + phosphatidate-LD-PC pool => 1,2-diacylglycerol-LD-PC pool + Pi  (cytosol)
   Genes: PLPPR2

795. 1,2-diacyl-sn-glycerol acylhydrolase, EC 3.1.1.3
   1,2-diacylglycerol-LD-PC pool + H2O => 1-acylglycerol-LD-PC pool + H+ + fatty acid pool  (cytosol)
   Genes: PNLIPRP3

796. MAR07597
   alkyl-glycerone-3-phosphate + 2 H+ + NADPH + fatty acid pool => 2-acyl-1-alkyl-sn-glycero-3-phosphate + H2O + NADP+  (cytosol)

797. 1-Alkyl-2-acyl-sn-glycero-3-phosphate phosphohydrolase, EC 3.1.3.4
   2-acyl-1-alkyl-sn-glycero-3-phosphate + H2O => 1-alkyl-2-acylglycerol + Pi  (cytosol)
   Genes: PLPP1

798. CDPethanolamine:1-alkyl-2-acylglycerol ethanolaminephosphotransferase, EC 2.7.8.1
   1-alkyl-2-acylglycerol + CDP-ethanolamine => 1-alkyl-2-acylglycerophosphoethanolamine + CMP + H+  (cytosol)
   Genes: CEPT1

799. plasmanylethanolamine,ferrocytochrome b5:oxygen oxidoreductase (plasmenylethanolamine-forming), EC 1.14.99.19
   1-alkyl-2-acylglycerophosphoethanolamine + H+ + NADPH + O2 => 2 H2O + NADP+ + O-1-alk-1-enyl-2-acyl-sn-glycero-3-phosphoethanolamine  (cytosol)

800. plasmenylethanolamine 2-acylhydrolase, EC 3.1.1.4
   H2O + O-1-alk-1-enyl-2-acyl-sn-glycero-3-phosphoethanolamine => 1-(1-alkenyl)-sn-glycero-3-phosphoethanolamine + H+ + fatty acid pool  (cytosol)
   Genes: PLA2G10

801. Acyl-CoA:1-alkenylglycerophosphoethanolamine O-acyltransferase, EC 2.3.1.23
   1-(1-alkenyl)-sn-glycero-3-phosphoethanolamine + acyl-CoA pool => CoA + O-1-alk-1-enyl-2-acyl-sn-glycero-3-phosphoethanolamine  (cytosol)
   Genes: LPCAT2

802. plasmenylethanolamine 2-acylhydrolase, EC 3.1.1.4
   H2O + O-1-alk-1-enyl-2-acyl-sn-glycero-3-phosphoethanolamine => 1-(1-alkenyl)-sn-glycero-3-phosphoethanolamine + H+ + fatty acid pool  (cytosol)
   Genes: PLB1

803. Acyl-CoA:1-alkenylglycerophosphoethanolamine O-acyltransferase, EC 2.3.1.23
   1-(1-alkenyl)-sn-glycero-3-phosphoethanolamine + acyl-CoA pool => CoA + O-1-alk-1-enyl-2-acyl-sn-glycero-3-phosphoethanolamine  (cytosol)
   Genes: LPCAT3

804. plasmenylethanolamine 2-acylhydrolase, EC 3.1.1.4
   H2O + O-1-alk-1-enyl-2-acyl-sn-glycero-3-phosphoethanolamine => 1-(1-alkenyl)-sn-glycero-3-phosphoethanolamine + H+ + fatty acid pool  (cytosol)
   Genes: PLA2G4F

805. Acyl-CoA:1-alkenylglycerophosphoethanolamine O-acyltransferase, EC 2.3.1.23
   1-(1-alkenyl)-sn-glycero-3-phosphoethanolamine + acyl-CoA pool => CoA + O-1-alk-1-enyl-2-acyl-sn-glycero-3-phosphoethanolamine  (cytosol)
   Genes: LPCAT1

806. plasmenylethanolamine 2-acylhydrolase, EC 3.1.1.4
   H2O + O-1-alk-1-enyl-2-acyl-sn-glycero-3-phosphoethanolamine => 1-(1-alkenyl)-sn-glycero-3-phosphoethanolamine + H+ + fatty acid pool  (cytosol)
   Genes: PLA2G1B

807. Acyl-CoA:1-alkenylglycerophosphoethanolamine O-acyltransferase, EC 2.3.1.23
   1-(1-alkenyl)-sn-glycero-3-phosphoethanolamine + acyl-CoA pool => CoA + O-1-alk-1-enyl-2-acyl-sn-glycero-3-phosphoethanolamine  (cytosol)
   Genes: LPCAT4

808. plasmenylethanolamine 2-acylhydrolase, EC 3.1.1.4
   H2O + O-1-alk-1-enyl-2-acyl-sn-glycero-3-phosphoethanolamine => 1-(1-alkenyl)-sn-glycero-3-phosphoethanolamine + H+ + fatty acid pool  (cytosol)
   Genes: PLAAT3

809. Lysoplasmalogen ethanolamine phosphohydrolase, EC 3.1.4.38
   1-(1-alkenyl)-sn-glycero-3-phosphoethanolamine + H2O => 1-(1-alkenyl)-sn-glycerol + ethanolamine-phosphate + H+  (cytosol)
   Genes: ENPP6

810. ethanolamine-phosphate phosphate-lyase (deaminating, EC 4.2.3.2
   ethanolamine-phosphate + H2O => acetaldehyde + H+ + NH3 + Pi  (cytosol)
   Genes: ETNPPL

811. Acetaldehyde:NAD+ oxidoreductase, EC 1.2.1.4, 1.2.1.5
   acetaldehyde + H2O + NAD+ => acetate + 2 H+ + NADH  (cytosol)
   Genes: ALDH3A1

812. (reversible), EC 3.5.1.14
   acetate + alanine => H2O + N-acetyl-L-alanine  (cytosol)
   Genes: ACY1

813. MAR04199, EC 3.5.1.14
   H2O + N-acetyl-L-alanine => acetate + alanine  (cytosol)
   Genes: ACY1

814. (reversible), EC 3.5.1.-
   acetate + S-[2-carboxy-1-(1H-imidazol-4-yl)ethyl]-L-cysteine => H2O + N-acetyl-S-[2-carboxy-1-(1H-imidazol-4-yl)ethyl]-L-cysteine  (cytosol)
   Genes: SIRT2

815. MAR05339_EXP_1, EC 3.5.1.-
   H2O + N-acetyl-S-[2-carboxy-1-(1H-imidazol-4-yl)ethyl]-L-cysteine => acetate + S-[2-carboxy-1-(1H-imidazol-4-yl)ethyl]-L-cysteine  (cytosol)
   Genes: SIRT2

816. (reversible), EC 3.5.1.-
   acetate + S-[2-carboxy-1-(1H-imidazol-4-yl)ethyl]-L-cysteine => H2O + N-acetyl-S-[2-carboxy-1-(1H-imidazol-4-yl)ethyl]-L-cysteine  (cytosol)
   Genes: SIRT3

817. MAR05339_EXP_10, EC 3.5.1.-
   H2O + N-acetyl-S-[2-carboxy-1-(1H-imidazol-4-yl)ethyl]-L-cysteine => acetate + S-[2-carboxy-1-(1H-imidazol-4-yl)ethyl]-L-cysteine  (cytosol)
   Genes: SIRT3

818. (reversible), EC 3.5.1.-
   acetate + S-[2-carboxy-1-(1H-imidazol-4-yl)ethyl]-L-cysteine => H2O + N-acetyl-S-[2-carboxy-1-(1H-imidazol-4-yl)ethyl]-L-cysteine  (cytosol)
   Genes: NTAQ1

819. MAR05339_EXP_11, EC 3.5.1.-
   H2O + N-acetyl-S-[2-carboxy-1-(1H-imidazol-4-yl)ethyl]-L-cysteine => acetate + S-[2-carboxy-1-(1H-imidazol-4-yl)ethyl]-L-cysteine  (cytosol)
   Genes: NTAQ1

820. (reversible), EC 3.5.1.-
   acetate + S-[2-carboxy-1-(1H-imidazol-4-yl)ethyl]-L-cysteine => H2O + N-acetyl-S-[2-carboxy-1-(1H-imidazol-4-yl)ethyl]-L-cysteine  (cytosol)
   Genes: NTAN1

821. MAR05339_EXP_12, EC 3.5.1.-
   H2O + N-acetyl-S-[2-carboxy-1-(1H-imidazol-4-yl)ethyl]-L-cysteine => acetate + S-[2-carboxy-1-(1H-imidazol-4-yl)ethyl]-L-cysteine  (cytosol)
   Genes: NTAN1

822. (reversible), EC 3.5.1.-
   acetate + S-[2-carboxy-1-(1H-imidazol-4-yl)ethyl]-L-cysteine => H2O + N-acetyl-S-[2-carboxy-1-(1H-imidazol-4-yl)ethyl]-L-cysteine  (cytosol)
   Genes: MACROD2

823. MAR05339_EXP_13, EC 3.5.1.-
   H2O + N-acetyl-S-[2-carboxy-1-(1H-imidazol-4-yl)ethyl]-L-cysteine => acetate + S-[2-carboxy-1-(1H-imidazol-4-yl)ethyl]-L-cysteine  (cytosol)
   Genes: MACROD2

824. (reversible), EC 3.5.1.-
   acetate + S-[2-carboxy-1-(1H-imidazol-4-yl)ethyl]-L-cysteine => H2O + N-acetyl-S-[2-carboxy-1-(1H-imidazol-4-yl)ethyl]-L-cysteine  (cytosol)
   Genes: SIRT7

825. MAR05339_EXP_14, EC 3.5.1.-
   H2O + N-acetyl-S-[2-carboxy-1-(1H-imidazol-4-yl)ethyl]-L-cysteine => acetate + S-[2-carboxy-1-(1H-imidazol-4-yl)ethyl]-L-cysteine  (cytosol)
   Genes: SIRT7

826. (reversible), EC 3.5.1.-
   acetate + S-[2-carboxy-1-(1H-imidazol-4-yl)ethyl]-L-cysteine => H2O + N-acetyl-S-[2-carboxy-1-(1H-imidazol-4-yl)ethyl]-L-cysteine  (cytosol)
   Genes: SIRT6

827. MAR05339_EXP_2, EC 3.5.1.-
   H2O + N-acetyl-S-[2-carboxy-1-(1H-imidazol-4-yl)ethyl]-L-cysteine => acetate + S-[2-carboxy-1-(1H-imidazol-4-yl)ethyl]-L-cysteine  (cytosol)
   Genes: SIRT6

828. (reversible), EC 3.5.1.-
   acetate + S-[2-carboxy-1-(1H-imidazol-4-yl)ethyl]-L-cysteine => H2O + N-acetyl-S-[2-carboxy-1-(1H-imidazol-4-yl)ethyl]-L-cysteine  (cytosol)
   Genes: ACER3

829. MAR05339_EXP_3, EC 3.5.1.-
   H2O + N-acetyl-S-[2-carboxy-1-(1H-imidazol-4-yl)ethyl]-L-cysteine => acetate + S-[2-carboxy-1-(1H-imidazol-4-yl)ethyl]-L-cysteine  (cytosol)
   Genes: ACER3

830. (reversible), EC 3.5.1.-
   acetate + S-[2-carboxy-1-(1H-imidazol-4-yl)ethyl]-L-cysteine => H2O + N-acetyl-S-[2-carboxy-1-(1H-imidazol-4-yl)ethyl]-L-cysteine  (cytosol)
   Genes: SIRT1

831. MAR05339_EXP_4, EC 3.5.1.-
   H2O + N-acetyl-S-[2-carboxy-1-(1H-imidazol-4-yl)ethyl]-L-cysteine => acetate + S-[2-carboxy-1-(1H-imidazol-4-yl)ethyl]-L-cysteine  (cytosol)
   Genes: SIRT1

832. (reversible), EC 3.5.1.-
   acetate + S-[2-carboxy-1-(1H-imidazol-4-yl)ethyl]-L-cysteine => H2O + N-acetyl-S-[2-carboxy-1-(1H-imidazol-4-yl)ethyl]-L-cysteine  (cytosol)
   Genes: SIRT5

833. MAR05339_EXP_5, EC 3.5.1.-
   H2O + N-acetyl-S-[2-carboxy-1-(1H-imidazol-4-yl)ethyl]-L-cysteine => acetate + S-[2-carboxy-1-(1H-imidazol-4-yl)ethyl]-L-cysteine  (cytosol)
   Genes: SIRT5

834. (reversible), EC 3.5.1.-
   acetate + S-[2-carboxy-1-(1H-imidazol-4-yl)ethyl]-L-cysteine => H2O + N-acetyl-S-[2-carboxy-1-(1H-imidazol-4-yl)ethyl]-L-cysteine  (cytosol)
   Genes: OARD1

835. MAR05339_EXP_6, EC 3.5.1.-
   H2O + N-acetyl-S-[2-carboxy-1-(1H-imidazol-4-yl)ethyl]-L-cysteine => acetate + S-[2-carboxy-1-(1H-imidazol-4-yl)ethyl]-L-cysteine  (cytosol)
   Genes: OARD1

836. (reversible), EC 3.5.1.-
   acetate + S-[2-carboxy-1-(1H-imidazol-4-yl)ethyl]-L-cysteine => H2O + N-acetyl-S-[2-carboxy-1-(1H-imidazol-4-yl)ethyl]-L-cysteine  (cytosol)
   Genes: ACY3

837. MAR05339_EXP_7, EC 3.5.1.-
   H2O + N-acetyl-S-[2-carboxy-1-(1H-imidazol-4-yl)ethyl]-L-cysteine => acetate + S-[2-carboxy-1-(1H-imidazol-4-yl)ethyl]-L-cysteine  (cytosol)
   Genes: ACY3

838. (reversible), EC 3.5.1.-
   acetate + S-[2-carboxy-1-(1H-imidazol-4-yl)ethyl]-L-cysteine => H2O + N-acetyl-S-[2-carboxy-1-(1H-imidazol-4-yl)ethyl]-L-cysteine  (cytosol)
   Genes: MACROD1

839. MAR05339_EXP_8, EC 3.5.1.-
   H2O + N-acetyl-S-[2-carboxy-1-(1H-imidazol-4-yl)ethyl]-L-cysteine => acetate + S-[2-carboxy-1-(1H-imidazol-4-yl)ethyl]-L-cysteine  (cytosol)
   Genes: MACROD1

840. (reversible), EC 3.5.1.-
   acetate + S-[2-carboxy-1-(1H-imidazol-4-yl)ethyl]-L-cysteine => H2O + N-acetyl-S-[2-carboxy-1-(1H-imidazol-4-yl)ethyl]-L-cysteine  (cytosol)
   Genes: NAAA

841. MAR05339_EXP_9, EC 3.5.1.-
   H2O + N-acetyl-S-[2-carboxy-1-(1H-imidazol-4-yl)ethyl]-L-cysteine => acetate + S-[2-carboxy-1-(1H-imidazol-4-yl)ethyl]-L-cysteine  (cytosol)
   Genes: NAAA

842. (reversible), EC 3.5.1.15
   acetate + asparagine => H2O + N-acetyl-L-asparagine  (cytosol)
   Genes: ASPA

843. MAR06969_EXP_1, EC 3.5.1.15
   H2O + N-acetyl-L-asparagine => acetate + asparagine  (cytosol)
   Genes: ASPA

844. (reversible), EC 3.5.1.15
   acetate + asparagine => H2O + N-acetyl-L-asparagine  (cytosol)
   Genes: ACY3

845. MAR06969_EXP_2, EC 3.5.1.15
   H2O + N-acetyl-L-asparagine => acetate + asparagine  (cytosol)
   Genes: ACY3

846. N2-Acetyl-L-ornithine amidohydrolase (reversible), EC 3.5.1.14
   acetate + ornithine => H2O + N-acetylornithine  (cytosol)
   Genes: ACY1

847. N2-Acetyl-L-ornithine amidohydrolase, EC 3.5.1.14
   H2O + N-acetylornithine => acetate + ornithine  (cytosol)
   Genes: ACY1

848. Hydrolysis of Acetyl-Lysine (reversible), EC 3.5.1.17
   acetate + lysine => H2O + Acetyl-L-Lysine  (cytosol)

849. Hydrolysis of Acetyl-Lysine, EC 3.5.1.17
   H2O + Acetyl-L-Lysine => acetate + lysine  (cytosol)

850. Generic Human Biomass Reaction
   0.505626 alanine [cytosol] + 0.35926 arginine [cytosol] + 0.279425 asparagine [cytosol] + 0.352607 aspartate [cytosol] + 20.7045 ATP [cytosol] + 0.020401 cholesterol [cytosol] + 0.011658 CL pool [cytosol] + 0.039036 CTP [cytosol] + 0.046571 cysteine [cytosol] + 0.013183 dATP [nucleus] + 0.009442 dCTP [nucleus] + 0.009898 dGTP [nucleus] + 0.013091 dTTP [nucleus] + 0.275194 glucose-6-phosphate [cytosol] + 0.385872 glutamate [cytosol] + 0.325996 glutamine [cytosol] + 0.538891 glycine [cytosol] + 0.036117 GTP [cytosol] + 20.6508 H2O [cytosol] + 0.126406 histidine [cytosol] + 0.286078 isoleucine [cytosol] + 0.545544 leucine [cytosol] + 0.592114 lysine [cytosol] + 0.153018 methionine [cytosol] + 0.154463 PC-LD pool [cytosol] + 0.055374 PE-LD pool [cytosol] + 0.002914 PG-CL pool [cytosol] + 0.259466 phenylalanine [cytosol] + 0.023315 PI pool [cytosol] + 0.412484 proline [cytosol] + 0.005829 PS-LD pool [cytosol] + 0.392525 serine [cytosol] + 0.017486 SM pool [cytosol] + 0.31269 threonine [cytosol] + 0.013306 tryptophan [cytosol] + 0.159671 tyrosine [cytosol] + 0.053446 UTP [cytosol] + 0.352607 valine [cytosol] => 20.6508 ADP [cytosol] + 20.6508 H+ [cytosol] + 20.6508 Pi [cytosol] + biomass [cytosol] Closed in the default model.

851. L-lysine:tRNALys ligase (AMP-forming), EC 6.1.1.6
   ATP + lysine + tRNA(lys) => AMP + L-lysyl-tRNA(lys) + PPi  (cytosol)
   Genes: KARS1

852. MAR05151
   1827 ATP + 13 glycyl-tRNA(gly) + 1828 H2O + 63 L-alanyl-tRNA(ala) + 27 L-arginyl-tRNA(arg) + 17 L-asparaginyl-tRNA(asn) + 36 L-aspartyl-tRNA(asp) + 35 L-cysteinyl-tRNA(cys) + 20 L-glutaminyl-tRNA(gln) + 62 L-glutamyl-tRNA(glu) + 16 L-histidyl-tRNA(his) + 9 L-isoleucyl-tRNA(ile) + 64 L-leucyl-tRNA(leu) + 60 L-lysyl-tRNA(lys) + 7 L-methionyl-tRNA(met) + 35 L-phenylalanyl-tRNA(phe) + 24 L-prolyl-tRNA(pro) + 28 L-seryl-tRNA(ser) + 29 L-threonyl-tRNA(thr) + 2 L-tryptophanyl-tRNA(trp) + 19 L-tyrosyl-tRNA(tyr) + 43 L-valyl-tRNA(val) => 1827 ADP + albumin + 2425 H+ + 1827 Pi + 63 tRNA(ala) + 27 tRNA(arg) + 17 tRNA(asn) + 36 tRNA(asp) + 35 tRNA(cys) + 20 tRNA(gln) + 62 tRNA(glu) + 13 tRNA(gly) + 16 tRNA(his) + 9 tRNA(ile) + 64 tRNA(leu) + 60 tRNA(lys) + 7 tRNA(met) + 35 tRNA(phe) + 24 tRNA(pro) + 28 tRNA(ser) + 29 tRNA(thr) + 2 tRNA(trp) + 19 tRNA(tyr) + 43 tRNA(val)  (cytosol)
   Genes: ALB

853. MAR05258
   albumin + 608 ATP + 1216 H2O => 608 ADP + 63 alanine + 27 arginine + 17 asparagine + 36 aspartate + 35 cysteine + 62 glutamate + 20 glutamine + 13 glycine + 619 H+ + 16 histidine + 9 isoleucine + 64 leucine + 60 lysine + 7 methionine + 35 phenylalanine + 608 Pi + 24 proline + 28 serine + 29 threonine + 2 tryptophan + 19 tyrosine + 43 valine  (cytosol)
   Genes: ALB

854. L-Alanine:2-oxoglutarate aminotransferase, EC 2.6.1.2
   AKG + alanine => glutamate + pyruvate  (cytosol)
   Genes: GPT

855. (reversible), EC 2.3.2.2
   glutamate + leukotriene D5 => H2O + leukotriene C5  (cytosol)
   Genes: GGT5

856. (reversible), EC 4.4.1.20
   leukotriene C5 => GSH + leukotriene A5  (cytosol)
   Genes: LTC4S

857. Glutathione: 5-HPETE oxidoreductase, EC 1.11.1.9
   5(S)-HPETE + 2 GSH => 5(S)-HETE + GSSG + H2O  (cytosol)
   Genes: GPX7

858. MAR00961, EC 1.13.11.31
   5(S)-HETE + 2 H+ + O2 => H2O + leukotriene B4  (cytosol)
   Genes: ALOX12

859. MAR01100_EXP_1, EC 1.1.1.184
   leukotriene B4 + NAD+ => 12-keto-LTB4 + H+ + NADH  (cytosol)
   Genes: DHRS4

860. MAR01107_EXP_1, EC 1.14.13.30
   12-keto-LTB4 + H+ + NADPH + O2 => 12-oxo-20-hydroxy-LTB4 + H2O + NADP+  (cytosol)
   Genes: CYP4F11

861. MAR01109_EXP_1, EC 1.14.13.30
   12-oxo-20-hydroxy-LTB4 + H+ + NADPH + O2 => 12-oxo-20-dihydroxy-LTB4 + H2O + NADP+  (cytosol)
   Genes: CYP4F11

862. MAR01111_EXP_1, EC 1.14.13.30
   12-oxo-20-dihydroxy-LTB4 + H+ + NADPH + O2 => 12-oxo-20-trihydroxy-LTB4 + H2O + NADP+  (cytosol)
   Genes: CYP4F11

863. (reversible)
   12-oxo-20-trihydroxy-LTB4 => 12-oxo-20-carboxy-LTB4 + H+ + H2O  (cytosol)

864. MAR01114
   12-oxo-20-carboxy-LTB4 + H+ + H2O => 12-oxo-20-trihydroxy-LTB4  (cytosol)

865. (reversible), EC 1.1.1.184
   12-oxo-20-carboxy-LTB4 + H+ + NADPH => 12-oxo-10,11-dihydro-20-COOH-LTB4 + NADP+  (cytosol)
   Genes: DHRS4

866. MAR01116_EXP_1, EC 1.1.1.184
   12-oxo-10,11-dihydro-20-COOH-LTB4 + NADP+ => 12-oxo-20-carboxy-LTB4 + H+ + NADPH  (cytosol)
   Genes: DHRS4

867. (reversible), EC 1.1.1.184
   12-oxo-20-carboxy-LTB4 + H+ + NADPH => 12-oxo-10,11-dihydro-20-COOH-LTB4 + NADP+  (cytosol)
   Genes: CBR1

868. MAR01116_EXP_2, EC 1.1.1.184
   12-oxo-10,11-dihydro-20-COOH-LTB4 + NADP+ => 12-oxo-20-carboxy-LTB4 + H+ + NADPH  (cytosol)
   Genes: CBR1

869. (reversible), EC 1.1.1.184
   12-oxo-20-carboxy-LTB4 + H+ + NADPH => 12-oxo-10,11-dihydro-20-COOH-LTB4 + NADP+  (cytosol)
   Genes: CBR3

870. MAR01116_EXP_3, EC 1.1.1.184
   12-oxo-10,11-dihydro-20-COOH-LTB4 + NADP+ => 12-oxo-20-carboxy-LTB4 + H+ + NADPH  (cytosol)
   Genes: CBR3

871. MAR01111_EXP_2, EC 1.14.13.30
   12-oxo-20-dihydroxy-LTB4 + H+ + NADPH + O2 => 12-oxo-20-trihydroxy-LTB4 + H2O + NADP+  (cytosol)
   Genes: CYP4F22

872. MAR01111_EXP_3, EC 1.14.13.30
   12-oxo-20-dihydroxy-LTB4 + H+ + NADPH + O2 => 12-oxo-20-trihydroxy-LTB4 + H2O + NADP+  (cytosol)
   Genes: CYP4F2

873. MAR01111_EXP_4, EC 1.14.13.30
   12-oxo-20-dihydroxy-LTB4 + H+ + NADPH + O2 => 12-oxo-20-trihydroxy-LTB4 + H2O + NADP+  (cytosol)
   Genes: CYP4F8

874. MAR01111_EXP_5, EC 1.14.13.30
   12-oxo-20-dihydroxy-LTB4 + H+ + NADPH + O2 => 12-oxo-20-trihydroxy-LTB4 + H2O + NADP+  (cytosol)
   Genes: CYP4F3

875. (reversible)
   12-oxo-20-dihydroxy-LTB4 => 12,20-dioxo-LTB4 + H2O  (cytosol)

876. MAR01113
   12,20-dioxo-LTB4 + H2O => 12-oxo-20-dihydroxy-LTB4  (cytosol)

877. MAR01109_EXP_2, EC 1.14.13.30
   12-oxo-20-hydroxy-LTB4 + H+ + NADPH + O2 => 12-oxo-20-dihydroxy-LTB4 + H2O + NADP+  (cytosol)
   Genes: CYP4F22

878. MAR01109_EXP_3, EC 1.14.13.30
   12-oxo-20-hydroxy-LTB4 + H+ + NADPH + O2 => 12-oxo-20-dihydroxy-LTB4 + H2O + NADP+  (cytosol)
   Genes: CYP4F2

879. MAR01109_EXP_4, EC 1.14.13.30
   12-oxo-20-hydroxy-LTB4 + H+ + NADPH + O2 => 12-oxo-20-dihydroxy-LTB4 + H2O + NADP+  (cytosol)
   Genes: CYP4F8

880. MAR01109_EXP_5, EC 1.14.13.30
   12-oxo-20-hydroxy-LTB4 + H+ + NADPH + O2 => 12-oxo-20-dihydroxy-LTB4 + H2O + NADP+  (cytosol)
   Genes: CYP4F3

881. MAR01107_EXP_2, EC 1.14.13.30
   12-keto-LTB4 + H+ + NADPH + O2 => 12-oxo-20-hydroxy-LTB4 + H2O + NADP+  (cytosol)
   Genes: CYP4F22

882. MAR01107_EXP_3, EC 1.14.13.30
   12-keto-LTB4 + H+ + NADPH + O2 => 12-oxo-20-hydroxy-LTB4 + H2O + NADP+  (cytosol)
   Genes: CYP4F2

883. MAR01107_EXP_4, EC 1.14.13.30
   12-keto-LTB4 + H+ + NADPH + O2 => 12-oxo-20-hydroxy-LTB4 + H2O + NADP+  (cytosol)
   Genes: CYP4F8

884. MAR01107_EXP_5, EC 1.14.13.30
   12-keto-LTB4 + H+ + NADPH + O2 => 12-oxo-20-hydroxy-LTB4 + H2O + NADP+  (cytosol)
   Genes: CYP4F3

885. MAR01119_EXP_1, EC 2.5.1.18
   12-keto-LTB4 + GSH => 12-oxo-c-LTB3  (cytosol)
   Genes: MGST1

886. (reversible), EC 2.5.1.18
   12-oxo-c-LTB3 => 12-keto-LTB4 + GSH  (cytosol)
   Genes: MGST1

887. MAR01119_EXP_10, EC 2.5.1.18
   12-keto-LTB4 + GSH => 12-oxo-c-LTB3  (cytosol)
   Genes: MGST3

888. (reversible), EC 2.5.1.18
   12-oxo-c-LTB3 => 12-keto-LTB4 + GSH  (cytosol)
   Genes: MGST3

889. MAR01119_EXP_11, EC 2.5.1.18
   12-keto-LTB4 + GSH => 12-oxo-c-LTB3  (cytosol)
   Genes: PTGES

890. (reversible), EC 2.5.1.18
   12-oxo-c-LTB3 => 12-keto-LTB4 + GSH  (cytosol)
   Genes: PTGES

891. MAR01119_EXP_12, EC 2.5.1.18
   12-keto-LTB4 + GSH => 12-oxo-c-LTB3  (cytosol)
   Genes: GSTO1

892. (reversible), EC 2.5.1.18
   12-oxo-c-LTB3 => 12-keto-LTB4 + GSH  (cytosol)
   Genes: GSTO1

893. MAR01119_EXP_13, EC 2.5.1.18
   12-keto-LTB4 + GSH => 12-oxo-c-LTB3  (cytosol)
   Genes: HPGDS

894. (reversible), EC 2.5.1.18
   12-oxo-c-LTB3 => 12-keto-LTB4 + GSH  (cytosol)
   Genes: HPGDS

895. MAR01119_EXP_14, EC 2.5.1.18
   12-keto-LTB4 + GSH => 12-oxo-c-LTB3  (cytosol)
   Genes: GSTM4

896. (reversible), EC 2.5.1.18
   12-oxo-c-LTB3 => 12-keto-LTB4 + GSH  (cytosol)
   Genes: GSTM4

897. MAR01119_EXP_15, EC 2.5.1.18
   12-keto-LTB4 + GSH => 12-oxo-c-LTB3  (cytosol)
   Genes: GSTA4

898. (reversible), EC 2.5.1.18
   12-oxo-c-LTB3 => 12-keto-LTB4 + GSH  (cytosol)
   Genes: GSTA4

899. MAR01119_EXP_16, EC 2.5.1.18
   12-keto-LTB4 + GSH => 12-oxo-c-LTB3  (cytosol)
   Genes: GSTA3

900. (reversible), EC 2.5.1.18
   12-oxo-c-LTB3 => 12-keto-LTB4 + GSH  (cytosol)
   Genes: GSTA3

901. MAR01119_EXP_17, EC 2.5.1.18
   12-keto-LTB4 + GSH => 12-oxo-c-LTB3  (cytosol)
   Genes: GSTA5

902. (reversible), EC 2.5.1.18
   12-oxo-c-LTB3 => 12-keto-LTB4 + GSH  (cytosol)
   Genes: GSTA5

903. MAR01119_EXP_18, EC 2.5.1.18
   12-keto-LTB4 + GSH => 12-oxo-c-LTB3  (cytosol)
   Genes: GSTK1

904. (reversible), EC 2.5.1.18
   12-oxo-c-LTB3 => 12-keto-LTB4 + GSH  (cytosol)
   Genes: GSTK1

905. MAR01119_EXP_19, EC 2.5.1.18
   12-keto-LTB4 + GSH => 12-oxo-c-LTB3  (cytosol)
   Genes: GSTM2

906. (reversible), EC 2.5.1.18
   12-oxo-c-LTB3 => 12-keto-LTB4 + GSH  (cytosol)
   Genes: GSTM2

907. MAR01119_EXP_2, EC 2.5.1.18
   12-keto-LTB4 + GSH => 12-oxo-c-LTB3  (cytosol)
   Genes: GSTO2

908. (reversible), EC 2.5.1.18
   12-oxo-c-LTB3 => 12-keto-LTB4 + GSH  (cytosol)
   Genes: GSTO2

909. MAR01119_EXP_20, EC 2.5.1.18
   12-keto-LTB4 + GSH => 12-oxo-c-LTB3  (cytosol)
   Genes: GSTA1

910. (reversible), EC 2.5.1.18
   12-oxo-c-LTB3 => 12-keto-LTB4 + GSH  (cytosol)
   Genes: GSTA1

911. MAR01119_EXP_21, EC 2.5.1.18
   12-keto-LTB4 + GSH => 12-oxo-c-LTB3  (cytosol)
   Genes: GSTA2

912. (reversible), EC 2.5.1.18
   12-oxo-c-LTB3 => 12-keto-LTB4 + GSH  (cytosol)
   Genes: GSTA2

913. MAR01119_EXP_3, EC 2.5.1.18
   12-keto-LTB4 + GSH => 12-oxo-c-LTB3  (cytosol)
   Genes: GSTP1

914. (reversible), EC 2.5.1.18
   12-oxo-c-LTB3 => 12-keto-LTB4 + GSH  (cytosol)
   Genes: GSTP1

915. MAR01119_EXP_4, EC 2.5.1.18
   12-keto-LTB4 + GSH => 12-oxo-c-LTB3  (cytosol)
   Genes: MGST2

916. (reversible), EC 2.5.1.18
   12-oxo-c-LTB3 => 12-keto-LTB4 + GSH  (cytosol)
   Genes: MGST2

917. MAR01119_EXP_5, EC 2.5.1.18
   12-keto-LTB4 + GSH => 12-oxo-c-LTB3  (cytosol)
   Genes: GSTZ1

918. (reversible), EC 2.5.1.18
   12-oxo-c-LTB3 => 12-keto-LTB4 + GSH  (cytosol)
   Genes: GSTZ1

919. MAR01119_EXP_6, EC 2.5.1.18
   12-keto-LTB4 + GSH => 12-oxo-c-LTB3  (cytosol)
   Genes: GSTT2B

920. (reversible), EC 2.5.1.18
   12-oxo-c-LTB3 => 12-keto-LTB4 + GSH  (cytosol)
   Genes: GSTT2B

921. MAR01119_EXP_7, EC 2.5.1.18
   12-keto-LTB4 + GSH => 12-oxo-c-LTB3  (cytosol)
   Genes: GSTM1

922. (reversible), EC 2.5.1.18
   12-oxo-c-LTB3 => 12-keto-LTB4 + GSH  (cytosol)
   Genes: GSTM1

923. MAR01119_EXP_8, EC 2.5.1.18
   12-keto-LTB4 + GSH => 12-oxo-c-LTB3  (cytosol)
   Genes: GSTM5

924. (reversible), EC 2.5.1.18
   12-oxo-c-LTB3 => 12-keto-LTB4 + GSH  (cytosol)
   Genes: GSTM5

925. MAR01119_EXP_9, EC 2.5.1.18
   12-keto-LTB4 + GSH => 12-oxo-c-LTB3  (cytosol)
   Genes: GSTM3

926. (reversible), EC 2.5.1.18
   12-oxo-c-LTB3 => 12-keto-LTB4 + GSH  (cytosol)
   Genes: GSTM3

927. MAR01228_EXP_1, EC 1.3.1.-
   12-keto-LTB4 + H+ + NADH => 10,11-dihydro-12-oxo-LTB4 + NAD+  (cytosol)
   Genes: PTGR1

928. MAR01231_EXP_1, EC 1.1.1.184
   10,11-dihydro-12-oxo-LTB4 + H+ + NADPH => 10,11-dihydro-LTB4 + NADP+  (cytosol)
   Genes: DHRS4

929. MAR01234_EXP_1, EC 1.14.13.30
   10,11-dihydro-LTB4 + H+ + NADPH + O2 => 20-OH-10,11-dihydro-LTB4 + H2O + NADP+  (cytosol)
   Genes: CYP4F11

930. MAR01236_EXP_1, EC 1.14.13.30
   20-OH-10,11-dihydro-LTB4 + H+ + NADPH + O2 => 10,11-dihydro-20-dihydroxy-LTB4 + H2O + NADP+  (cytosol)
   Genes: CYP4F11

931. MAR01238_EXP_1, EC 1.14.13.30
   10,11-dihydro-20-dihydroxy-LTB4 + H+ + NADPH + O2 => 10,11-dihydro-20-trihydroxy-LTB4 + H2O + NADP+  (cytosol)
   Genes: CYP4F11

932. MAR01241
   10,11-dihydro-20-trihydroxy-LTB4 => 20-COOH-10,11-dihydro-LTB4 + H+ + H2O  (cytosol)

933. (reversible)
   20-COOH-10,11-dihydro-LTB4 + H+ + H2O => 10,11-dihydro-20-trihydroxy-LTB4  (cytosol)

934. MAR01244_EXP_1, EC 1.1.1.184
   20-COOH-10,11-dihydro-LTB4 + NADP+ => 20-COOH-LTB4 + H+ + NADPH  (cytosol)
   Genes: DHRS4

935. MAR01132_EXP_1, EC 1.2.1.3
   20-COOH-LTB4 + 2 H+ + NADH => 20-oxo-LTB4 + H2O + NAD+  (cytosol)
   Genes: ALDH3A2

936. (reversible), EC 1.1.1.1
   20-oxo-LTB4 + H+ + NADH => 20-OH-LTB4 + NAD+  (cytosol)
   Genes: ADHFE1

937. MAR01129_EXP_1, EC 1.1.1.1
   20-OH-LTB4 + NAD+ => 20-oxo-LTB4 + H+ + NADH  (cytosol)
   Genes: ADHFE1

938. (reversible), EC 1.1.1.1
   20-oxo-LTB4 + H+ + NADH => 20-OH-LTB4 + NAD+  (cytosol)
   Genes: ADH6

939. MAR01129_EXP_2, EC 1.1.1.1
   20-OH-LTB4 + NAD+ => 20-oxo-LTB4 + H+ + NADH  (cytosol)
   Genes: ADH6

940. (reversible), EC 1.1.1.1
   20-oxo-LTB4 + H+ + NADH => 20-OH-LTB4 + NAD+  (cytosol)
   Genes: ADH1A

941. MAR01129_EXP_3, EC 1.1.1.1
   20-OH-LTB4 + NAD+ => 20-oxo-LTB4 + H+ + NADH  (cytosol)
   Genes: ADH1A

942. (reversible), EC 1.1.1.1
   20-oxo-LTB4 + H+ + NADH => 20-OH-LTB4 + NAD+  (cytosol)
   Genes: ADH7

943. MAR01129_EXP_4, EC 1.1.1.1
   20-OH-LTB4 + NAD+ => 20-oxo-LTB4 + H+ + NADH  (cytosol)
   Genes: ADH7

944. (reversible), EC 1.1.1.1
   20-oxo-LTB4 + H+ + NADH => 20-OH-LTB4 + NAD+  (cytosol)
   Genes: ADH1B

945. MAR01129_EXP_5, EC 1.1.1.1
   20-OH-LTB4 + NAD+ => 20-oxo-LTB4 + H+ + NADH  (cytosol)
   Genes: ADH1B

946. (reversible), EC 1.1.1.1
   20-oxo-LTB4 + H+ + NADH => 20-OH-LTB4 + NAD+  (cytosol)
   Genes: ADH5

947. MAR01129_EXP_6, EC 1.1.1.1
   20-OH-LTB4 + NAD+ => 20-oxo-LTB4 + H+ + NADH  (cytosol)
   Genes: ADH5

948. (reversible), EC 1.1.1.1
   20-oxo-LTB4 + H+ + NADH => 20-OH-LTB4 + NAD+  (cytosol)
   Genes: ADH4

949. MAR01129_EXP_7, EC 1.1.1.1
   20-OH-LTB4 + NAD+ => 20-oxo-LTB4 + H+ + NADH  (cytosol)
   Genes: ADH4

950. (reversible), EC 1.1.1.1
   20-oxo-LTB4 + H+ + NADH => 20-OH-LTB4 + NAD+  (cytosol)
   Genes: ADH1C

951. MAR01129_EXP_8, EC 1.1.1.1
   20-OH-LTB4 + NAD+ => 20-oxo-LTB4 + H+ + NADH  (cytosol)
   Genes: ADH1C

952. (reversible), EC 1.2.1.3
   20-oxo-LTB4 + H2O + NAD+ => 20-COOH-LTB4 + 2 H+ + NADH  (cytosol)
   Genes: ALDH3A2

953. MAR01132_EXP_2, EC 1.2.1.3
   20-COOH-LTB4 + 2 H+ + NADH => 20-oxo-LTB4 + H2O + NAD+  (cytosol)
   Genes: ALDH2